gondoate biosynthesis (anaerobic) in an organism or community that the file does not name
Subsystem of R_gnavus (DriesClose/Validation-PaRMMoSaHN), a genome-scale metabolic model of an organism or community that the file does not name. It holds 56 reactions and 9 genes.

- H+ + NADH + (2E)-Dodecenoyl-[acp] → NAD + Dodecanoyl-ACP in the cytosol. Dodecanoyl-[acyl-carrier protein]:malonyl-CoA C-acyltransferase(decarboxylating, oxoacyl- and enoyl-reducing) (EC 1.3.1.9), encoded by BPNJPA_01110 or BPNJPA_01115 or BPNJPA_01120 or BPNJPA_11620 or BPNJPA_12685. KEGG R04724; MetaNetX MNXR109080.
- H+ + Dodecanoyl-ACP + Malonyl-acyl-carrierprotein- → CO2 + 3-oxotetradecanoyl-acp + ACP in the cytosol. dodecanoyl-[acyl-carrier-protein]:malonyl-[acyl-carrier-protein] C-acyltransferase (decarboxylating) (EC 2.3.1.179, 2.3.1.41), encoded by BPNJPA_01105 or BPNJPA_01110 or BPNJPA_01115 or BPNJPA_01130 or BPNJPA_11620 or BPNJPA_12685. KEGG R04726; MetaNetX MNXR109082.
- NADP + HMA ⇌ H+ + NADPH + 3-oxotetradecanoyl-acp in the cytosol. (3R)-3-Hydroxytetradecanoyl-[acyl-carrier-protein]:NADP+ oxidoreductase (EC 2.3.1.85, 2.3.1.86), encoded by BPNJPA_01110 or BPNJPA_01115 or BPNJPA_11620 or BPNJPA_12635 or BPNJPA_12685. KEGG R04566; MetaNetX MNXR94944.
- (R)-3-Hydroxybutanoyl-[acyl-carrier protein] → H2O + But-2-enoyl-[acyl-carrier protein] in the cytosol. (3R)-3-Hydroxybutanoyl-[acyl-carrier-protein] hydro-lyase (EC 4.2.1.59, 4.2.1.58, 4.2.1.60, 4.2.1.61), encoded by BPNJPA_01095. KEGG R04428; MetaNetX MNXR94886.
- H+ + NADH + But-2-enoyl-[acyl-carrier protein] → NAD + Butyryl-ACP in the cytosol. Butyryl-[acyl-carrier protein]:malonyl-CoA C-acyltransferase(decarboxylating, oxoacyl- and enoyl-reducing) (EC 1.3.1.9), encoded by BPNJPA_01110 or BPNJPA_01115 or BPNJPA_01120 or BPNJPA_11620 or BPNJPA_12685. KEGG R04429; MetaNetX MNXR108883.
- H+ + Butyryl-ACP + Malonyl-acyl-carrierprotein- → CO2 + 3-Oxohexanoyl-[acp] + ACP in the cytosol. butyryl-[acyl-carrier protein]:malonyl-[acyl-carrier-protein] C-acyltransferase (decarboxylating) (EC 2.3.1.179, 2.3.1.41), encoded by BPNJPA_01105 or BPNJPA_01110 or BPNJPA_01115 or BPNJPA_01130 or BPNJPA_11620 or BPNJPA_12685. KEGG R04952; MetaNetX MNXR109245.
- NADP + D-3-Hydroxyhexanoyl-[acp] ⇌ H+ + NADPH + 3-Oxohexanoyl-[acp] in the cytosol. (3R)-3-Hydroxyhexanoyl-[acyl-carrier-protein]:NADP+ oxidoreductase (EC 2.3.1.85, 2.3.1.86), encoded by BPNJPA_01110 or BPNJPA_01115 or BPNJPA_11620 or BPNJPA_12635 or BPNJPA_12685. KEGG R04953; MetaNetX MNXR94952.
- (R)-3-Hydroxyacyl-[acyl-carrier protein] ⇌ H2O + But-2-enoyl-[acyl-carrier protein] in the cytosol. 3-hydroxyacyl-[acyl-carrier-protein] dehydratase (n-C4:0) (EC 4.2.1.59, 4.2.1.58, 4.2.1.60, 4.2.1.61), encoded by BPNJPA_01095.
- D-3-Hydroxyhexanoyl-[acp] ⇌ H2O + (2E)-Hexenoyl-[acp] in the cytosol. (3R)-3-Hydroxybutanoyl-[acyl-carrier-protein] hydro-lyase (EC 2.3.1.85, 2.3.1.86), encoded by BPNJPA_01095 or BPNJPA_01110 or BPNJPA_01115 or BPNJPA_11620 or BPNJPA_12685. KEGG R04954; MetaNetX MNXR94887.
- H+ + NADH + (2E)-Hexenoyl-[acp] → NAD + Hexanoyl-ACP in the cytosol. Hexanoyl-[acyl-carrier protein]:malonyl-CoA C-acyltransferase(decarboxylating, oxoacyl- and enoyl-reducing) (EC 1.3.1.9), encoded by BPNJPA_01110 or BPNJPA_01115 or BPNJPA_01120 or BPNJPA_11620 or BPNJPA_12685. KEGG R04955; MetaNetX MNXR109246.
- H+ + Hexanoyl-ACP + Malonyl-acyl-carrierprotein- → CO2 + 3-oxooctanoyl-acp + ACP in the cytosol. hexanoyl-[acyl-carrier protein]:malonyl-[acyl-carrier-protein] C-acyltransferase (decarboxylating) (EC 2.3.1.179, 2.3.1.41), encoded by BPNJPA_01105 or BPNJPA_01110 or BPNJPA_01115 or BPNJPA_01130 or BPNJPA_11620 or BPNJPA_12685. KEGG R04957; MetaNetX MNXR109248.
- NADP + (R)-3-Hydroxyoctanoyl-[acyl-carrier protein] ⇌ H+ + NADPH + 3-oxooctanoyl-acp in the cytosol. (3R)-3-Hydroxyoctanoyl-[acyl-carrier-protein]:NADP+ oxidoreductase (EC 2.3.1.85, 2.3.1.86), encoded by BPNJPA_01110 or BPNJPA_01115 or BPNJPA_11620 or BPNJPA_12635 or BPNJPA_12685. KEGG R04536; MetaNetX MNXR94953.
- R-3-hydroxypalmitoyl-acyl-carrierprotein- ⇌ H2O + (2E)-Hexadecenoyl-[acp] in the cytosol. (3R)-3-Hydroxypalmitoyl-[acyl-carrier-protein] hydro-lyase (EC 2.3.1.85, 2.3.1.86), encoded by BPNJPA_01095 or BPNJPA_01110 or BPNJPA_01115 or BPNJPA_11620 or BPNJPA_12685. KEGG R04544; MetaNetX MNXR94881.
- H+ + NADH + (2E)-Hexadecenoyl-[acp] → NAD + hexadecanoyl-acp in the cytosol. Hexadecanoyl-[acyl-carrier protein]:malonyl-CoA C-acyltransferase(decarboxylating, oxoacyl- and enoyl-reducing) (EC 1.3.1.9), encoded by BPNJPA_01110 or BPNJPA_01115 or BPNJPA_01120 or BPNJPA_11620 or BPNJPA_12685. KEGG R04969; MetaNetX MNXR109258.
- H+ + NADH + (2E)-Hexadecenoyl-[acp] → NAD + Palmitoyl-ACP in the cytosol. trans hexadecenoyl-[acp] reductase (EC 1.3.1.9), encoded by BPNJPA_01120.
- H+ + Malonyl-acyl-carrierprotein- + Palmitoyl-ACP → CO2 + ACP + 3-Oxooctadecanoyl-[acyl-carrier protein] in the cytosol. 3-oxoacyl-[acyl-carrier-protein] synthase (n-C18:0) (EC 2.3.1.179, 2.3.1.41), encoded by BPNJPA_01105.
- H+ + NADPH + 3-Oxooctadecanoyl-[acyl-carrier protein] ⇌ NADP + R-3-Hydroxyoctadecanoyl-acyl-carrierprotein- in the cytosol. 3-oxoacyl-[acyl-carrier-protein] reductase (n-C18:0) (EC 1.1.1.100), encoded by BPNJPA_01110 or BPNJPA_12635.
- R-3-Hydroxyoctadecanoyl-acyl-carrierprotein- → H2O + trans-octadec-2-enoyl-[acyl-carrier protein] in the cytosol. 3-hydroxyacyl-[acyl-carrier-protein] dehydratase (n-C18:0) (EC 4.2.1.59, 4.2.1.58, 4.2.1.60, 4.2.1.61), encoded by BPNJPA_01095. KEGG R07764; MetaNetX MNXR94883.
- (R)-3-Hydroxyoctanoyl-[acyl-carrier protein] → H2O + (2E)-Octenoyl-[acp] in the cytosol. (3R)-3-Hydroxybutanoyl-[acyl-carrier-protein] hydro-lyase (EC 2.3.1.85, 2.3.1.86), encoded by BPNJPA_01095 or BPNJPA_01110 or BPNJPA_01115 or BPNJPA_11620 or BPNJPA_12685. KEGG R04537; MetaNetX MNXR94888.
- H+ + NADH + (2E)-Octenoyl-[acp] → NAD + Octanoyl-ACP in the cytosol. Octanoyl-[acyl-carrier protein]:malonyl-CoA C-acyltransferase(decarboxylating, oxoacyl- and enoyl-reducing) (EC 1.3.1.9), encoded by BPNJPA_01110 or BPNJPA_01115 or BPNJPA_01120 or BPNJPA_11620 or BPNJPA_12685. KEGG R04958; MetaNetX MNXR109249.
- H+ + Octanoyl-ACP + Malonyl-acyl-carrierprotein- → CO2 + 3-oxodecanoyl-acp + ACP in the cytosol. Octanoyl-[acyl-carrier protein]:malonyl-[acyl-carrier-protein] C-acyltransferase (decarboxylating) (EC 2.3.1.179, 2.3.1.41), encoded by BPNJPA_01105 or BPNJPA_01110 or BPNJPA_01115 or BPNJPA_01130 or BPNJPA_11620 or BPNJPA_12685. KEGG R04960; MetaNetX MNXR109251.
- H+ + NADPH + 3-oxodecanoyl-acp → NADP + (R)-3-Hydroxydecanoyl-[acyl-carrier protein] in the cytosol. (3R)-3-Hydroxydecanoyl-[acyl-carrier-protein]:NADP+ oxidoreductase (EC 2.3.1.85, 2.3.1.86), encoded by BPNJPA_01110 or BPNJPA_01115 or BPNJPA_11620 or BPNJPA_12635 or BPNJPA_12685. KEGG R04534; MetaNetX MNXR94941.
- (R)-3-Hydroxydecanoyl-[acyl-carrier protein] ⇌ H2O + (2E)-Decenoyl-[acp] in the cytosol. (3R)-3-Hydroxybutanoyl-[acyl-carrier-protein] hydro-lyase (EC 2.3.1.85, 2.3.1.86), encoded by BPNJPA_01095 or BPNJPA_01110 or BPNJPA_01115 or BPNJPA_11620 or BPNJPA_12685. KEGG R04535; MetaNetX MNXR94876.
- H+ + NADH + (2E)-Decenoyl-[acp] → NAD + Decanoyl-ACP in the cytosol. Decanoyl-[acyl-carrier protein]:malonyl-CoA C-acyltransferase(decarboxylating, oxoacyl- and enoyl-reducing) (EC 1.3.1.9), encoded by BPNJPA_01110 or BPNJPA_01115 or BPNJPA_01120 or BPNJPA_11620 or BPNJPA_12685. KEGG R04961; MetaNetX MNXR109252.
- H+ + Decanoyl-ACP + Malonyl-acyl-carrierprotein- → CO2 + 3-oxododecanoyl-acp + ACP in the cytosol. Decanoyl-[acyl-carrier protein]:malonyl-[acyl-carrier-protein] C-acyltransferase (decarboxylating) (EC 2.3.1.179, 2.3.1.41), encoded by BPNJPA_01105 or BPNJPA_01110 or BPNJPA_01115 or BPNJPA_01130 or BPNJPA_11620 or BPNJPA_12685. KEGG R04963; MetaNetX MNXR109254.
- NADP + D-3-Hydroxydodecanoyl-[acp] ⇌ H+ + NADPH + 3-oxododecanoyl-acp in the cytosol. (3R)-3-Hydroxydodecanoyl-[acyl-carrier-protein]:NADP+ oxidoreductase (EC 2.3.1.85, 2.3.1.86), encoded by BPNJPA_01110 or BPNJPA_01115 or BPNJPA_11620 or BPNJPA_12635 or BPNJPA_12685. KEGG R04964; MetaNetX MNXR94942.
- HMA ⇌ H2O + (2E)-Tetradecenoyl-[acp] in the cytosol. (3R)-3-Hydroxypalmitoyl-[acyl-carrier-protein] hydro-lyase (EC 2.3.1.85, 2.3.1.86), encoded by BPNJPA_01095 or BPNJPA_01110 or BPNJPA_01115 or BPNJPA_11620 or BPNJPA_12685. KEGG R04568; MetaNetX MNXR94879.
- H+ + NADH + (2E)-Tetradecenoyl-[acp] → NAD + Myristoyl-ACP in the cytosol. Tetradecanoyl-[acyl-carrier protein]:malonyl-CoA C-acyltransferase(decarboxylating, oxoacyl- and enoyl-reducing) (EC 1.3.1.9), encoded by BPNJPA_01110 or BPNJPA_01115 or BPNJPA_01120 or BPNJPA_11620 or BPNJPA_12685. KEGG R04966; MetaNetX MNXR109255.
- H+ + Myristoyl-ACP + Malonyl-acyl-carrierprotein- → CO2 + 3-oxohexadecanoyl-acp + ACP in the cytosol. Tetradecanoyl-[acyl-carrier protein]:malonyl-[acyl-carrier-protein] C-acyltransferase (decarboxylating) (EC 2.3.1.179, 2.3.1.41), encoded by BPNJPA_01105 or BPNJPA_01110 or BPNJPA_01115 or BPNJPA_01130 or BPNJPA_11620 or BPNJPA_12685. KEGG R04968; MetaNetX MNXR109257.
- NADP + R-3-hydroxypalmitoyl-acyl-carrierprotein- ⇌ H+ + NADPH + 3-oxohexadecanoyl-acp in the cytosol. (3R)-3-Hydroxypalmitoyl-[acyl-carrier-protein]:NADP+ oxidoreductase (EC 2.3.1.85, 2.3.1.86), encoded by BPNJPA_01110 or BPNJPA_01115 or BPNJPA_11620 or BPNJPA_12635 or BPNJPA_12685. KEGG R04543; MetaNetX MNXR94946.
- NADP + (R)-3-Hydroxybutanoyl-[acyl-carrier protein] ⇌ H+ + NADPH + Acetoacetyl-ACP in the cytosol. (3R)-3-Hydroxybutanoyl-[acyl-carrier protein]:NADP+ oxidoreductase (EC 2.3.1.85, 2.3.1.86), encoded by BPNJPA_01110 or BPNJPA_01115 or BPNJPA_11620 or BPNJPA_12635 or BPNJPA_12685. KEGG R04533; MetaNetX MNXR94951.
- H+ + Malonyl-acyl-carrierprotein- + Acetyl-ACP → CO2 + Acetoacetyl-ACP + ACP in the cytosol. Acyl-[acyl-carrier-protein]:malonyl-[acyl-carrier-protein] C-acyltransferase (decarboxylating) (EC 2.3.1.179, 2.3.1.41), encoded by BPNJPA_01105 or BPNJPA_01110 or BPNJPA_01115 or BPNJPA_01130 or BPNJPA_11620 or BPNJPA_12685. KEGG R04355; MetaNetX MNXR100912.
- H+ + NADH + trans-2,3-Dehydroacyl-[acyl-carrier protein] → NAD + Acyl-[acyl-carrier protein] in the cytosol. acyl-[acyl-carrier-protein]:NAD+ oxidoreductase (EC 1.3.1.9), encoded by BPNJPA_01120. KEGG R01403; MetaNetX MNXR106970.
- R-3-hydroxypalmitoyl-acyl-carrierprotein- ⇌ H2O + 2-Hexadecenoyl-[acyl-carrier protein] in the cytosol. (3R)-3-Hydroxypalmitoyl-[acyl-carrier protein] hydro-lyase (EC 4.2.1.59, 4.2.1.58, 4.2.1.60, 4.2.1.61), encoded by BPNJPA_01095.
- H+ + NADH + (2E)-Octadecenoyl-[acp] → NAD + Stearoyl-[acyl-carrier protein] in the cytosol. rxn07579 (EC 1.3.1.9), encoded by BPNJPA_01120. KEGG R07765; MetaNetX MNXR111353.
- H+ + Malonyl-acyl-carrierprotein- + cis-dec-3-enoyl-[acyl-carrier protein] → CO2 + ACP + 3-oxo-cis-dodec-5-enoyl-[acyl-carrier protein] in the cytosol. 3-oxoacyl-[acyl-carrier-protein] synthase (n-C12:1) (EC 2.3.1.179, 2.3.1.41), encoded by BPNJPA_01105.
- H+ + NADPH + 3-oxo-cis-dodec-5-enoyl-[acyl-carrier protein] ⇌ NADP + (R)-3-hydroxy-cis-dodec-5-enoyl-[acyl-carrier protein] in the cytosol. 3-oxoacyl-[acyl-carrier-protein] reductase (n-C12:1) (EC 1.1.1.100), encoded by BPNJPA_01110 or BPNJPA_12635.
- (R)-3-hydroxy-cis-dodec-5-enoyl-[acyl-carrier protein] → H2O + trans-3-cis-5-dodecenoyl-[acyl-carrier protein] in the cytosol. 3-hydroxyacyl-[acyl-carrier-protein] dehydratase (n-C12:1) (EC 4.2.1.59, 4.2.1.58, 4.2.1.60, 4.2.1.61), encoded by BPNJPA_01095.
- H+ + NADH + trans-3-cis-5-dodecenoyl-[acyl-carrier protein] ⇌ NAD + cis-dodec-5-enoyl-[acyl-carrier protein] in the cytosol. enoyl-[acyl-carrier-protein] reductase (NADH) (n-C12:1) (EC 1.3.1.9), encoded by BPNJPA_01120.
- H+ + Malonyl-acyl-carrierprotein- + cis-dodec-5-enoyl-[acyl-carrier protein] → CO2 + ACP + 3-oxo-cis-myristol-7-eoyl-[acyl-carrier protein] in the cytosol. 3-oxoacyl-[acyl-carrier-protein] synthase (n-C14:1) (EC 2.3.1.179, 2.3.1.41), encoded by BPNJPA_01105.
- H+ + NADPH + 3-oxo-cis-myristol-7-eoyl-[acyl-carrier protein] ⇌ NADP + (R)-3-hydroxy-cis-myristol-7-eoyl-[acyl-carrier protein] in the cytosol. 3-oxoacyl-[acyl-carrier-protein] reductase (n-C14:1) (EC 1.1.1.100), encoded by BPNJPA_01110 or BPNJPA_12635.
- (R)-3-hydroxy-cis-myristol-7-eoyl-[acyl-carrier protein] → H2O + trans-3-cis-7-myristoleoyl-[acyl-carrier protein] in the cytosol. 3-hydroxyacyl-[acyl-carrier-protein] dehydratase (n-C14:1) (EC 4.2.1.59, 4.2.1.58, 4.2.1.60, 4.2.1.61), encoded by BPNJPA_01095.
- H+ + NADH + trans-3-cis-7-myristoleoyl-[acyl-carrier protein] ⇌ NAD + Tetradecenoyl-ACP in the cytosol. enoyl-[acyl-carrier-protein] reductase (NADH) (n-C14:1) (EC 1.3.1.9), encoded by BPNJPA_01120.
- H+ + Malonyl-acyl-carrierprotein- + Tetradecenoyl-ACP → CO2 + ACP + 3-oxo-cis-palm-9-eoyl-[acyl-carrier protein] in the cytosol. 3-oxoacyl-[acyl-carrier-protein] synthase (n-C16:1) (EC 2.3.1.179, 2.3.1.41), encoded by BPNJPA_01105.
- H+ + NADPH + 3-oxo-cis-palm-9-eoyl-[acyl-carrier protein] ⇌ NADP + (R)-3-hydroxy-cis-palm-9-eoyl-[acyl-carrier protein] in the cytosol. 3-oxoacyl-[acyl-carrier-protein] reductase (n-C16:1) (EC 1.1.1.100), encoded by BPNJPA_01110 or BPNJPA_12635.
- (R)-3-hydroxy-cis-palm-9-eoyl-[acyl-carrier protein] → H2O + trans-3-cis-9-palmitoleoyl-[acyl-carrier protein] in the cytosol. 3-hydroxyacyl-[acyl-carrier-protein] dehydratase (n-C16:1) (EC 4.2.1.59, 4.2.1.58, 4.2.1.60, 4.2.1.61), encoded by BPNJPA_01095.
- H+ + NADH + trans-3-cis-9-palmitoleoyl-[acyl-carrier protein] ⇌ NAD + Hexadecenoyl-ACP in the cytosol. enoyl-[acyl-carrier-protein] reductase (NADH) (n-C16:1) (EC 1.3.1.9), encoded by BPNJPA_01120.
- H+ + Malonyl-acyl-carrierprotein- + Hexadecenoyl-ACP → CO2 + ACP + 3-oxo-cis-vacc-11-enoyl-[acyl-carrier protein] in the cytosol. 3-oxoacyl-[acyl-carrier-protein] synthase (n-C18:1) (EC 2.3.1.179, 2.3.1.41), encoded by BPNJPA_01105.
- H+ + NADPH + 3-oxo-cis-vacc-11-enoyl-[acyl-carrier protein] ⇌ NADP + (R)-3-hydroxy-cis-vacc-11-enoyl-[acyl-carrier protein] in the cytosol. 3-oxoacyl-[acyl-carrier-protein] reductase (n-C18:1) (EC 1.1.1.100), encoded by BPNJPA_01110 or BPNJPA_12635.
- (R)-3-hydroxy-cis-vacc-11-enoyl-[acyl-carrier protein] → H2O + trans-3-cis-11-vacceoyl-[acyl-carrier protein] in the cytosol. 3-hydroxyacyl-[acyl-carrier-protein] dehydratase (n-C18:1) (EC 4.2.1.59, 4.2.1.58, 4.2.1.60, 4.2.1.61), encoded by BPNJPA_01095.
- H+ + NADH + trans-3-cis-11-vacceoyl-[acyl-carrier protein] ⇌ NAD + Octadecenoyl-ACP in the cytosol. enoyl-[acyl-carrier-protein] reductase (NADH) (n-C18:1) (EC 1.3.1.9), encoded by BPNJPA_01120.
- 12 H+ + 8 NADPH + 4 Malonyl-acyl-carrierprotein- + Iso-C6:0 ACP → 4 H2O + 4 CO2 + 8 NADP + 4 ACP + Iso-C14:0 ACP in the cytosol. b-ketoacyl synthetase (Iso-C14:0) (EC 2.3.1.179, 2.3.1.41), encoded by BPNJPA_01105.
- 12 H+ + 8 NADPH + 4 Malonyl-acyl-carrierprotein- + Iso-C7:0 ACP → 4 H2O + 4 CO2 + 8 NADP + 4 ACP + iso-C15:0 ACP in the cytosol. b-ketoacyl synthetase (Iso-C15:0) (EC 2.3.1.179, 2.3.1.41), encoded by BPNJPA_01105.
- 15 H+ + 10 NADPH + 5 Malonyl-acyl-carrierprotein- + Fatty Acid (n-C5:0 ACP) → 5 H2O + 5 CO2 + 10 NADP + 5 ACP + pentadecanoyl-ACP (n-C15:0ACP) in the cytosol. b-ketoacyl synthetase (C15:0) (EC 2.3.1.179, 2.3.1.41), encoded by BPNJPA_01105.
- 15 H+ + 10 NADPH + 5 Malonyl-acyl-carrierprotein- + Iso-C6:0 ACP → 5 H2O + 5 CO2 + 10 NADP + 5 ACP + Iso-C16:0 ACP in the cytosol. b-ketoacyl synthetase (Iso-C16:0) (EC 2.3.1.179, 2.3.1.41), encoded by BPNJPA_01105.
- 18 H+ + 12 NADPH + 6 Malonyl-acyl-carrierprotein- + Fatty Acid (n-C5:0 ACP) → 6 H2O + 6 CO2 + 12 NADP + 6 ACP + heptadecanoyl-ACP (n-C17:0ACP) in the cytosol. b-ketoacyl synthetase (C17:0) (EC 2.3.1.179, 2.3.1.41), encoded by BPNJPA_01105.